One subsystem of KBase model GCF_000247605.1, a genome-scale metabolic model of Acetobacterium woodii DSM 1030: 5 reactions and 5 genes.
The model file names no subsystems; reactions are grouped by the subsystem or pathway that their identifiers have in BiGG, VMH, KEGG or MetaCyc, so a group may be only a fragment of its pathway.

reaction | equation | compartment | EC | gene rule | PMID
(S)-malate:NAD+ oxidoreductase | NAD + L-Malate <-> NADH + Oxaloacetate + H+ | cytosol | 1.1.1.299, 1.1.1.37 | AWO_RS08615 | -
acetyl-CoA:oxaloacetate C-acetyltransferase (thioester-hydrolysing) | H2O + Acetyl-CoA + Oxaloacetate -> CoA + H+ + Citrate | cytosol | 2.3.3.1, 2.3.3.16, 2.3.3.3 | AWO_RS10105 | -
citrate hydro-lyase (cis-aconitate-forming) | Citrate <-> H2O + cis-Aconitate | cytosol | 4.2.1.3, 4.2.1.4 | AWO_RS01830 | -
isocitrate hydro-lyase (cis-aconitate-forming) | Isocitrate <-> H2O + cis-Aconitate | cytosol | 4.2.1.3 | AWO_RS01830 | -
(S)-malate hydro-lyase (fumarate-forming) | L-Malate <-> H2O + Fumarate | cytosol | 4.2.1.2 | AWO_RS07030 and AWO_RS07035 | -

Genes: AWO_RS08615, AWO_RS07030, AWO_RS07035, AWO_RS01830, AWO_RS10105

Subsystem: Citrate cycle (TCA cycle)